GCF_000203855.3_ASM20385v3_genomic (zimmmermann-kogadeeva-group/GEMsembler): urea cycle
Organism: an organism or community that the file does not name
4 reactions and 6 genes.

- H2O + CO2 + 2 ATP + NH3 => Phosphate + 3 H+ + 2 ADP + Carbamoylphosphate in the cytosol. Carbon-dioxide:ammonia ligase (ADP-forming,carbamate-phosphorylating) (EC 6.3.4.16, 2.7.2.5), encoded by NC_004567.2_2403829_2400656 or NC_004567.2_475637_472857.
- Carbamoylphosphate + Ornithine <=> Phosphate + H+ + Citrulline in the cytosol. Carbamoyl-phosphate:L-ornithine carbamoyltransferase (EC 2.1.3.3), encoded by NC_004567.2_481151_482140.
- ATP + Citrulline + L-Aspartate => PPi + 2 H+ + AMP + L-Argininosuccinate in the cytosol. L-Citrulline:L-aspartate ligase (AMP-forming) (EC 6.3.4.5), encoded by NC_004567.2_69824_68442 and NC_004567.2_710944_712152.
- L-Argininosuccinate <=> Fumarate + L-Arginine in the cytosol. 2-(Nomega-L-arginino)succinate arginine-lyase (fumarate-forming) (EC 4.3.2.1), encoded by NC_004567.2_712185_713549.